Fatty Acid Degradation in an organism or community that the file does not name
Subsystem of GEM_ADVE_OB3b (junwony/OB3b_GEM), a genome-scale metabolic model of an organism or community that the file does not name. It holds 5 reactions and 12 genes.
The model file names no subsystems; reactions are grouped by the subsystem or pathway that their identifiers have in BiGG, VMH, KEGG or MetaCyc, so a group may be only a fragment of its pathway.

reaction | equation | compartment | EC | gene rule | PMID
rxn00178_c0: Acetyl-CoA:acetyl-CoA C-acetyltransferase | 2 Acetyl-CoA -> CoA + Acetoacetyl-CoA | cytosol | 2.3.1.9 | (ADVE02_v2_11874 and ADVE02_v2_12415) or (ADVE02_v2_11874 and ADVE02_v2_11388 and ADVE02_v2_12415) | -
rxn01451_c0: (S)-3-Hydroxybutanoyl-CoA:NAD+ oxidoreductase | NADH + H+ + Acetoacetyl-CoA -> NAD + (R)-3-Hydroxybutanoyl-CoA | cytosol | 1.1.1.35, 1.1.1.211 | ADVE02_v2_11873 | -
rxn02345_c0: (S)-3-Hydroxybutanoyl-CoA 3-epimerase | (S)-3-Hydroxybutyryl-CoA <-> (R)-3-Hydroxybutanoyl-CoA | cytosol | 5.1.2.3 | ADVE02_v2_10747 | -
rxn02167_c0: (S)-3-Hydroxybutanoyl-CoA hydro-lyase | (S)-3-Hydroxybutyryl-CoA <-> H2O + Crotonyl-CoA | cytosol | 4.2.1.55, 4.2.1.17, 4.2.1.- | ADVE02_v2_10656 and ADVE02_v2_20088 and ADVE02_v2_20087 and ADVE02_v2_12674 and ADVE02_v2_12487 and ADVE02_v2_10747 and ADVE02_v2_12645 | -
rxn00872_c0: Butanoyl-CoA:oxygen 2-oxidoreductase | Crotonyl-CoA + FADH2 -> FAD + H+ + Butyryl-CoA | cytosol | 1.3.99.-, 1.3.99.3, 1.3.99.2, 1.3.8.1, 1.3.3.6 | ADVE02_v2_12409 | -